One subsystem of AGORA2 Escherichia coli PA19, a genome-scale metabolic model of Escherichia coli PA19, version 2.01: 1129 reactions (part 2 of 6).

reaction | equation | compartment | EC | gene rule | PMID
L-alanyl-L-aspartate transport via ABC system, periplasmatic | L-alanyl-L-aspartate [periplasm] + ATP [cytosol] + H2O [cytosol] → ADP [cytosol] + L-alanyl-L-aspartate [cytosol] + H+ [cytosol] + phosphate [cytosol] | several | - | - | -
L-alanyl-L-glutamine diffusion extracellular to periplasm | L-alanyl-L-glutamine [extracellular space] ⇌ L-alanyl-L-glutamine [periplasm] | several | - | - | -
L-alanyl-L-glutamine transport via ABC system, periplasmatic | L-alanyl-L-glutamine [periplasm] + ATP [cytosol] + H2O [cytosol] → ADP [cytosol] + L-alanyl-L-glutamine [cytosol] + H+ [cytosol] + phosphate [cytosol] | several | - | - | -
L-alanyl-L-glutamate diffusion extracellular to periplasm | L-alanyl-L-glutamate [extracellular space] ⇌ L-alanyl-L-glutamate [periplasm] | several | - | - | -
L-alanyl-L-glutamate transport via ABC system, periplasmatic | L-alanyl-L-glutamate [periplasm] + ATP [cytosol] + H2O [cytosol] → ADP [cytosol] + L-alanyl-L-glutamate [cytosol] + H+ [cytosol] + phosphate [cytosol] | several | - | - | -
L-alanylglycine diffusion extracellular to periplasm | L-alanylglycine [extracellular space] ⇌ L-alanylglycine [periplasm] | several | - | - | -
L-alanylglycine transport via ABC system, periplasmatic | L-alanylglycine [periplasm] + ATP [cytosol] + H2O [cytosol] → ADP [cytosol] + L-alanylglycine [cytosol] + H+ [cytosol] + phosphate [cytosol] | several | - | - | -
L-alanyl-L-histidine diffusion extracellular to periplasm | L-alanyl-L-histidine [extracellular space] ⇌ L-alanyl-L-histidine [periplasm] | several | - | - | -
L-alanyl-L-histidine transport via ABC system, periplasmatic | L-alanyl-L-histidine [periplasm] + ATP [cytosol] + H2O [cytosol] → ADP [cytosol] + L-alanyl-L-histidine [cytosol] + H+ [cytosol] + phosphate [cytosol] | several | - | - | -
L-alanyl-L-leucine diffusion extracellular to periplasm | L-alanyl-L-leucine [extracellular space] ⇌ L-alanyl-L-leucine [periplasm] | several | - | - | -
L-alanyl-L-leucine transport via ABC system, periplasmatic | L-alanyl-L-leucine [periplasm] + ATP [cytosol] + H2O [cytosol] → ADP [cytosol] + L-alanyl-L-leucine [cytosol] + H+ [cytosol] + phosphate [cytosol] | several | - | - | -
L-alanyl-L-threonine diffusion extracellular to periplasm | L-alanyl-L-threonine [extracellular space] ⇌ L-alanyl-L-threonine [periplasm] | several | - | - | -
L-alanyl-L-threonine transport via ABC system, periplasmatic | L-alanyl-L-threonine [periplasm] + ATP [cytosol] + H2O [cytosol] → ADP [cytosol] + L-alanyl-L-threonine [cytosol] + H+ [cytosol] + phosphate [cytosol] | several | - | - | -
D-alanine diffusion extracellular to periplasm | D-alanine [extracellular space] ⇌ D-alanine [periplasm] | several | - | - | -
D-Alanine Transport via Proton Symport, periplasmatic | D-alanine [periplasm] + H+ [periplasm] ⇌ D-alanine [cytosol] + H+ [cytosol] | several | - | - | -
L-alanine diffusion extracellular to periplasm | L-alanine [extracellular space] ⇌ L-alanine [periplasm] | several | - | - | -
Transport of Alanine via Pat4, periplasmatic | L-alanine [periplasm] ⇌ L-alanine [cytosol] | several | - | - | -
L-alanine transport in via proton symport, periplasmatic | L-alanine [periplasm] + H+ [periplasm] → L-alanine [cytosol] + H+ [cytosol] | several | - | - | -
Allantoin diffusion extracellular to periplasm | Allantoin [extracellular space] ⇌ Allantoin [periplasm] | several | - | - | -
Allatoin transport in via proton symport, periplasmatic | Allantoin [periplasm] + H+ [periplasm] ⇌ Allantoin [cytosol] + H+ [cytosol] | several | - | - | -
4-Hydroxyalprazolam Glucuronide diffusion extracellular to periplasm | 4-Hydroxyalprazolam Glucuronide [extracellular space] ⇌ 4-Hydroxyalprazolam Glucuronide [periplasm] | several | - | - | -
Glucuronate transport in via proton symport 4-Hydroxyalprazolam Glucuronide, periplasmatic | 4-Hydroxyalprazolam Glucuronide [periplasm] + H+ [periplasm] → 4-Hydroxyalprazolam Glucuronide [cytosol] + H+ [cytosol] | several | - | - | -
beta-glucuronidase reaction product export 4-Hydroxyalprazolam, periplasmatic | 4-Hydroxyalprazolam [cytosol] → 4-Hydroxyalprazolam [periplasm] | several | - | - | -
4-Hydroxyalprazolam diffusion extracellular to periplasm | 4-Hydroxyalprazolam [extracellular space] ⇌ 4-Hydroxyalprazolam [periplasm] | several | - | - | -
Alpha-Hydroxyalprazolam Glucuronide diffusion extracellular to periplasm | Alpha-Hydroxyalprazolam Glucuronide [extracellular space] ⇌ Alpha-Hydroxyalprazolam Glucuronide [periplasm] | several | - | - | -
Glucuronate transport in via proton symport Alpha-Hydroxyalprazolam Glucuronide, periplasmatic | Alpha-Hydroxyalprazolam Glucuronide [periplasm] + H+ [periplasm] → Alpha-Hydroxyalprazolam Glucuronide [cytosol] + H+ [cytosol] | several | - | - | -
beta-glucuronidase reaction product export Alpha-Hydroxyalprazolam, periplasmatic | Alpha-Hydroxyalprazolam [cytosol] → Alpha-Hydroxyalprazolam [periplasm] | several | - | - | -
Alpha-Hydroxyalprazolam diffusion extracellular to periplasm | Alpha-Hydroxyalprazolam [extracellular space] ⇌ Alpha-Hydroxyalprazolam [periplasm] | several | - | - | -
Desmethylalfentanil Glucuronide (AM14 Glucuronide) diffusion extracellular to periplasm | Desmethylalfentanil Glucuronide (AM14 Glucuronide) [extracellular space] ⇌ Desmethylalfentanil Glucuronide (AM14 Glucuronide) [periplasm] | several | - | - | -
Glucuronate transport in via proton symport Desmethylalfentanil Glucuronide (AM14 Glucuronide), periplasmatic | Desmethylalfentanil Glucuronide (AM14 Glucuronide) [periplasm] + H+ [periplasm] → Desmethylalfentanil Glucuronide (AM14 Glucuronide) [cytosol] + H+ [cytosol] | several | - | - | -
beta-glucuronidase reaction product export Desmethylalfentanil (AM14), periplasmatic | Desmethylalfentanil (AM14) [cytosol] → Desmethylalfentanil (AM14) [periplasm] | several | - | - | -
Desmethylalfentanil (AM14) diffusion extracellular to periplasm | Desmethylalfentanil (AM14) [extracellular space] ⇌ Desmethylalfentanil (AM14) [periplasm] | several | - | - | -
beta-glucuronidase reaction product export AM1c (cyclosporine), periplasmatic | AM1c (cyclosporine) [cytosol] → AM1c (cyclosporine) [periplasm] | several | - | - | -
AM1c (cyclosporine) diffusion extracellular to periplasm | AM1c (cyclosporine) [extracellular space] ⇌ AM1c (cyclosporine) [periplasm] | several | - | - | -
AM1c-glucuronide (cyclosporine) diffusion extracellular to periplasm | AM1c-glucuronide (cyclosporine) [extracellular space] ⇌ AM1c-glucuronide (cyclosporine) [periplasm] | several | - | - | -
Glucuronate transport in via proton symport AM1c-glucuronide (cyclosporine), periplasmatic | AM1c-glucuronide (cyclosporine) [periplasm] + H+ [periplasm] → AM1c-glucuronide (cyclosporine) [cytosol] + H+ [cytosol] | several | - | - | -
N-(4-Hydroxyphenyl)Propanamide Glucuronide (AM5 Glucuronide) diffusion extracellular to periplasm | N-(4-Hydroxyphenyl)Propanamide Glucuronide (AM5 Glucuronide) [extracellular space] ⇌ N-(4-Hydroxyphenyl)Propanamide Glucuronide (AM5 Glucuronide) [periplasm] | several | - | - | -
Glucuronate transport in via proton symport N-(4-Hydroxyphenyl)Propanamide Glucuronide (AM5 Glucuronide), periplasmatic | N-(4-Hydroxyphenyl)Propanamide Glucuronide (AM5 Glucuronide) [periplasm] + H+ [periplasm] → N-(4-Hydroxyphenyl)Propanamide Glucuronide (AM5 Glucuronide) [cytosol] + H+ [cytosol] | several | - | - | -
beta-glucuronidase reaction product export N-(4-Hydroxyphenyl)Propanamide (AM5), periplasmatic | N-(4-Hydroxyphenyl)Propanamide (AM5) [cytosol] → N-(4-Hydroxyphenyl)Propanamide (AM5) [periplasm] | several | - | - | -
N-(4-Hydroxyphenyl)Propanamide (AM5) diffusion extracellular to periplasm | N-(4-Hydroxyphenyl)Propanamide (AM5) [extracellular space] ⇌ N-(4-Hydroxyphenyl)Propanamide (AM5) [periplasm] | several | - | - | -
Desmethylnoralfentanil Glucuronide (AM6 Glucuronide) diffusion extracellular to periplasm | Desmethylnoralfentanil Glucuronide (AM6 Glucuronide) [extracellular space] ⇌ Desmethylnoralfentanil Glucuronide (AM6 Glucuronide) [periplasm] | several | - | - | -
Glucuronate transport in via proton symport Desmethylnoralfentanil Glucuronide (AM6 Glucuronide), periplasmatic | Desmethylnoralfentanil Glucuronide (AM6 Glucuronide) [periplasm] + H+ [periplasm] → Desmethylnoralfentanil Glucuronide (AM6 Glucuronide) [cytosol] + H+ [cytosol] | several | - | - | -
beta-glucuronidase reaction product export Desmethylnoralfentanil (AM6), periplasmatic | Desmethylnoralfentanil (AM6) [cytosol] → Desmethylnoralfentanil (AM6) [periplasm] | several | - | - | -
Desmethylnoralfentanil (AM6) diffusion extracellular to periplasm | Desmethylnoralfentanil (AM6) [extracellular space] ⇌ Desmethylnoralfentanil (AM6) [periplasm] | several | - | - | -
Carboxylamiodarone Glucuronide (M19) diffusion extracellular to periplasm | Carboxylamiodarone Glucuronide (M19) [extracellular space] ⇌ Carboxylamiodarone Glucuronide (M19) [periplasm] | several | - | - | -
Glucuronate transport in via proton symport Carboxylamiodarone Glucuronide (M19), periplasmatic | Carboxylamiodarone Glucuronide (M19) [periplasm] + H+ [periplasm] → Carboxylamiodarone Glucuronide (M19) [cytosol] + H+ [cytosol] | several | - | - | -
beta-glucuronidase reaction product export Carboxylamiodarone (M12), periplasmatic | Carboxylamiodarone (M12) [cytosol] → Carboxylamiodarone (M12) [periplasm] | several | - | - | -
Carboxylamiodarone (M12) diffusion extracellular to periplasm | Carboxylamiodarone (M12) [extracellular space] ⇌ Carboxylamiodarone (M12) [periplasm] | several | - | - | -
Amiodarone Glucuronide (M16) diffusion extracellular to periplasm | Amiodarone Glucuronide (M16) [extracellular space] ⇌ Amiodarone Glucuronide (M16) [periplasm] | several | - | - | -
Glucuronate transport in via proton symport Amiodarone Glucuronide (M16), periplasmatic | Amiodarone Glucuronide (M16) [periplasm] + H+ [periplasm] → Amiodarone Glucuronide (M16) [cytosol] + H+ [cytosol] | several | - | - | -
beta-glucuronidase reaction product export Amiodarone, periplasmatic | Amiodarone [cytosol] → Amiodarone [periplasm] | several | - | - | -
Amiodarone diffusion extracellular to periplasm | Amiodarone [extracellular space] ⇌ Amiodarone [periplasm] | several | - | - | -
Amantadine M6 Glucuronide diffusion extracellular to periplasm | Amantadine M6 Glucuronide [extracellular space] ⇌ Amantadine M6 Glucuronide [periplasm] | several | - | - | -
Glucuronate transport in via proton symport Amantadine M6 Glucuronide, periplasmatic | Amantadine M6 Glucuronide [periplasm] + H+ [periplasm] → Amantadine M6 Glucuronide [cytosol] + H+ [cytosol] | several | - | - | -
beta-glucuronidase reaction product export Oxidation Product Of M3 M6, periplasmatic | Oxidation Product Of M3 M6 [cytosol] → Oxidation Product Of M3 M6 [periplasm] | several | - | - | -
Oxidation Product Of M3 M6 diffusion extracellular to periplasm | Oxidation Product Of M3 M6 [extracellular space] ⇌ Oxidation Product Of M3 M6 [periplasm] | several | - | - | -
4-Aminobenzoylglycine Glucuronide diffusion extracellular to periplasm | 4-Aminobenzoylglycine Glucuronide [extracellular space] ⇌ 4-Aminobenzoylglycine Glucuronide [periplasm] | several | - | - | -
Glucuronate transport in via proton symport 4-Aminobenzoylglycine Glucuronide, periplasmatic | 4-Aminobenzoylglycine Glucuronide [periplasm] + H+ [periplasm] → 4-Aminobenzoylglycine Glucuronide [cytosol] + H+ [cytosol] | several | - | - | -
beta-glucuronidase reaction product export 4-Aminobenzoylglycine, periplasmatic | 4-Aminobenzoylglycine [cytosol] → 4-Aminobenzoylglycine [periplasm] | several | - | - | -
4-Aminobenzoylglycine diffusion extracellular to periplasm | 4-Aminobenzoylglycine [extracellular space] ⇌ 4-Aminobenzoylglycine [periplasm] | several | - | - | -
7-Amino Nitrozepam diffusion extracellular to periplasm | 7-Amino Nitrozepam [extracellular space] ⇌ 7-Amino Nitrozepam [periplasm] | several | - | - | -
L-arabinose diffusion extracellular to periplasm | L-arabinose [extracellular space] ⇌ L-arabinose [periplasm] | several | - | - | -
L-arabinose transport via ABC system, periplasmatic | L-arabinose [periplasm] + ATP [cytosol] + H2O [cytosol] → ADP [cytosol] + L-arabinose [cytosol] + H+ [cytosol] + phosphate [cytosol] | several | 3.6.3.17 | - | -
Arbutin diffusion extracellular to periplasm | Arbutin [extracellular space] ⇌ Arbutin [periplasm] | several | - | - | -
arbutin transport via PEP:Pyr PTS, periplasmatic | Arbutin [periplasm] + Phosphoenolpyruvate [cytosol] → Arbutin 6-phosphate [cytosol] + Pyruvate [cytosol] | several | - | - | -
L-arginine diffusion extracellular to periplasm | L-arginine [extracellular space] ⇌ L-arginine [periplasm] | several | - | - | -
Y+Lat2 Utilized Transport, periplasmatic | L-arginine [periplasm] + Ornithine [cytosol] ⇌ L-arginine [cytosol] + Ornithine [periplasm] | several | - | - | -
ornithine transport via ABC system, periplasmatic | ATP [cytosol] + H2O [cytosol] + Ornithine [periplasm] → ADP [cytosol] + H+ [cytosol] + Ornithine [cytosol] + phosphate [cytosol] | several | 3.6.3.21 | - | -
putrescine/ornithine antiporter, periplasmatic | Ornithine [cytosol] + Putrescine [periplasm] ⇌ Ornithine [periplasm] + Putrescine [cytosol] | several | - | - | -
Ornithine diffusion extracellular to periplasm | Ornithine [extracellular space] ⇌ Ornithine [periplasm] | several | - | - | -
putrescine excretion (cytosol to extracellular), periplasmatic | Putrescine [cytosol] → Putrescine [periplasm] | several | - | - | -
Putrescine-ABC transport, periplasmatic | ATP [cytosol] + H2O [cytosol] + Putrescine [periplasm] → ADP [cytosol] + H+ [cytosol] + phosphate [cytosol] + Putrescine [cytosol] | several | 3.6.3.31 | - | -
putrescine transport in via proton symport, periplasmatic | H+ [periplasm] + Putrescine [periplasm] → H+ [cytosol] + Putrescine [cytosol] | several | - | - | -
Putrescine diffusion extracellular to periplasm | Putrescine [extracellular space] ⇌ Putrescine [periplasm] | several | - | - | -
L-asparagine diffusion extracellular to periplasm | L-asparagine [extracellular space] ⇌ L-asparagine [periplasm] | several | - | - | -
L-asparagine reversible transport via proton symport, periplasmatic | L-asparagine [periplasm] + H+ [periplasm] ⇌ L-asparagine [cytosol] + H+ [cytosol] | several | - | - | -
arsenite diffusion extracellular to periplasm | arsenite [extracellular space] ⇌ arsenite [periplasm] | several | - | - | -
arsenite transport via diffusion, periplasmatic | arsenite [periplasm] ⇌ arsenite [cytosol] | several | - | - | -
arsenate diffusion extracellular to periplasm | arsenate [extracellular space] ⇌ arsenate [periplasm] | several | - | - | -
Arsenate transport via permease, periplasmatic | arsenate [periplasm] ⇌ arsenate [cytosol] | several | - | - | -
L-aspartate diffusion extracellular to periplasm | L-aspartate [extracellular space] ⇌ L-aspartate [periplasm] | several | - | - | -
L-aspartate transport via ABC system, periplasmatic | L-aspartate [periplasm] + ATP [cytosol] + H2O [cytosol] → ADP [cytosol] + L-aspartate [cytosol] + H+ [cytosol] + phosphate [cytosol] | several | 3.6.3.21 | - | -
Aspartate transport via proton symport (2 H) irreversible, periplasmatic | L-aspartate [periplasm] + 2 H+ [periplasm] → L-aspartate [cytosol] + 2 H+ [cytosol] | several | - | - | -
L-asparate transport via proton symport (3 H), periplasmatic | L-aspartate [periplasm] + 3 H+ [periplasm] → L-aspartate [cytosol] + 3 H+ [cytosol] | several | - | - | -
beta-glucuronidase reaction product export atorvastatin-acid, periplasmatic | atorvastatin-acid [cytosol] → atorvastatin-acid [periplasm] | several | - | - | -
atorvastatin-acid diffusion extracellular to periplasm | atorvastatin-acid [extracellular space] ⇌ atorvastatin-acid [periplasm] | several | - | - | -
atorvastatin-acyl-glucuronide / G2 diffusion extracellular to periplasm | atorvastatin-acyl-glucuronide / G2 [extracellular space] ⇌ atorvastatin-acyl-glucuronide / G2 [periplasm] | several | - | - | -
Glucuronate transport in via proton symport atorvastatin-acyl-glucuronide / G2, periplasmatic | atorvastatin-acyl-glucuronide / G2 [periplasm] + H+ [periplasm] → atorvastatin-acyl-glucuronide / G2 [cytosol] + H+ [cytosol] | several | - | - | -
atorvastatin-ether-glucuronide -G1 diffusion extracellular to periplasm | atorvastatin-ether-glucuronide -G1 [extracellular space] ⇌ atorvastatin-ether-glucuronide -G1 [periplasm] | several | - | - | -
Glucuronate transport in via proton symport atorvastatin-ether-glucuronide -G1, periplasmatic | atorvastatin-ether-glucuronide -G1 [periplasm] + H+ [periplasm] → atorvastatin-ether-glucuronide -G1 [cytosol] + H+ [cytosol] | several | - | - | -
atorvastatin-lactone-ether-glucuronide / G3 diffusion extracellular to periplasm | atorvastatin-lactone-ether-glucuronide / G3 [extracellular space] ⇌ atorvastatin-lactone-ether-glucuronide / G3 [periplasm] | several | - | - | -
Glucuronate transport in via proton symport atorvastatin-lactone-ether-glucuronide / G3, periplasmatic | atorvastatin-lactone-ether-glucuronide / G3 [periplasm] + H+ [periplasm] → atorvastatin-lactone-ether-glucuronide / G3 [cytosol] + H+ [cytosol] | several | - | - | -
beta-glucuronidase reaction product export atorvastatin-lactone, periplasmatic | atorvastatin-lactone [cytosol] → atorvastatin-lactone [periplasm] | several | - | - | -
atorvastatin-lactone diffusion extracellular to periplasm | atorvastatin-lactone [extracellular space] ⇌ atorvastatin-lactone [periplasm] | several | - | - | -
Bis-(P-Hydroxy-Phenyl)-Pyridyl-2-Methane Glucuronide diffusion extracellular to periplasm | Bis-(P-Hydroxy-Phenyl)-Pyridyl-2-Methane Glucuronide [extracellular space] ⇌ Bis-(P-Hydroxy-Phenyl)-Pyridyl-2-Methane Glucuronide [periplasm] | several | - | - | -
Glucuronate transport in via proton symport Bis-(P-Hydroxy-Phenyl)-Pyridyl-2-Methane Glucuronide, periplasmatic | Bis-(P-Hydroxy-Phenyl)-Pyridyl-2-Methane Glucuronide [periplasm] + H+ [periplasm] → Bis-(P-Hydroxy-Phenyl)-Pyridyl-2-Methane Glucuronide [cytosol] + H+ [cytosol] | several | - | - | -
beta-glucuronidase reaction product export (Bis-(P-Hydroxyphenyl)-Pyridyl-2-Methane, periplasmatic | (Bis-(P-Hydroxyphenyl)-Pyridyl-2-Methane [cytosol] → (Bis-(P-Hydroxyphenyl)-Pyridyl-2-Methane [periplasm] | several | - | - | -
(Bis-(P-Hydroxyphenyl)-Pyridyl-2-Methane diffusion extracellular to periplasm | (Bis-(P-Hydroxyphenyl)-Pyridyl-2-Methane [extracellular space] ⇌ (Bis-(P-Hydroxyphenyl)-Pyridyl-2-Methane [periplasm] | several | - | - | -
beta-glucuronidase reaction product export BILR 355, periplasmatic | BILR 355 [cytosol] → BILR 355 [periplasm] | several | - | - | -
BILR 355 diffusion extracellular to periplasm | BILR 355 [extracellular space] ⇌ BILR 355 [periplasm] | several | - | - | -
BILR M10 diffusion extracellular to periplasm | BILR M10 [extracellular space] ⇌ BILR M10 [periplasm] | several | - | - | -
Glucuronate transport in via proton symport BILR M10, periplasmatic | BILR M10 [periplasm] + H+ [periplasm] → BILR M10 [cytosol] + H+ [cytosol] | several | - | - | -
BILR M12 diffusion extracellular to periplasm | BILR M12 [extracellular space] ⇌ BILR M12 [periplasm] | several | - | - | -
Glucuronate transport in via proton symport BILR M12, periplasmatic | BILR M12 [periplasm] + H+ [periplasm] → BILR M12 [cytosol] + H+ [cytosol] | several | - | - | -
beta-glucuronidase reaction product export BILR M14, periplasmatic | BILR M14 [cytosol] → BILR M14 [periplasm] | several | - | - | -
BILR M14 diffusion extracellular to periplasm | BILR M14 [extracellular space] ⇌ BILR M14 [periplasm] | several | - | - | -
BILR M15 diffusion extracellular to periplasm | BILR M15 [extracellular space] ⇌ BILR M15 [periplasm] | several | - | - | -
Glucuronate transport in via proton symport BILR M15, periplasmatic | BILR M15 [periplasm] + H+ [periplasm] → BILR M15 [cytosol] + H+ [cytosol] | several | - | - | -
BILR M16 diffusion extracellular to periplasm | BILR M16 [extracellular space] ⇌ BILR M16 [periplasm] | several | - | - | -
Glucuronate transport in via proton symport BILR M16, periplasmatic | BILR M16 [periplasm] + H+ [periplasm] → BILR M16 [cytosol] + H+ [cytosol] | several | - | - | -
beta-glucuronidase reaction product export BILR M7, periplasmatic | BILR M7 [cytosol] → BILR M7 [periplasm] | several | - | - | -
BILR M7 diffusion extracellular to periplasm | BILR M7 [extracellular space] ⇌ BILR M7 [periplasm] | several | - | - | -
Bosentan Glucuronide diffusion extracellular to periplasm | Bosentan Glucuronide [extracellular space] ⇌ Bosentan Glucuronide [periplasm] | several | - | - | -
Glucuronate transport in via proton symport Bosentan Glucuronide, periplasmatic | Bosentan Glucuronide [periplasm] + H+ [periplasm] → Bosentan Glucuronide [cytosol] + H+ [cytosol] | several | - | - | -
beta-glucuronidase reaction product export Bosentan, periplasmatic | Bosentan [cytosol] → Bosentan [periplasm] | several | - | - | -
Bosentan diffusion extracellular to periplasm | Bosentan [extracellular space] ⇌ Bosentan [periplasm] | several | - | - | -
Biotin diffusion extracellular to periplasm | Biotin [extracellular space] ⇌ Biotin [periplasm] | several | - | - | -
Biotin uptake via permease (reversible), periplasmatic | Biotin [periplasm] ⇌ Biotin [cytosol] | several | - | - | -
butanesulfonate diffusion extracellular to periplasm | butanesulfonate [extracellular space] ⇌ butanesulfonate [periplasm] | several | - | - | -
butanesulfonate transport via ABC system, periplasmatic | ATP [cytosol] + butanesulfonate [periplasm] + H2O [cytosol] → ADP [cytosol] + butanesulfonate [cytosol] + H+ [cytosol] + phosphate [cytosol] | several | - | - | -
Benzamide transport via proton symport, periplasm | Benzamide [periplasm] + H+ [periplasm] ⇌ Benzamide [cytosol] + H+ [cytosol] | several | - | - | -
Benzoic Acid Glucuronide diffusion extracellular to periplasm | Benzoic Acid Glucuronide [extracellular space] ⇌ Benzoic Acid Glucuronide [periplasm] | several | - | - | -
Glucuronate transport in via proton symport Benzoic Acid Glucuronide, periplasmatic | Benzoic Acid Glucuronide [periplasm] + H+ [periplasm] → Benzoic Acid Glucuronide [cytosol] + H+ [cytosol] | several | - | - | -
beta-glucuronidase reaction product export Benzoate, periplasmatic | benzoate [cytosol] → benzoate [periplasm] | several | - | - | -
benzoate diffusion extracellular to periplasm | benzoate [extracellular space] ⇌ benzoate [periplasm] | several | - | - | -
chenodeoxycholate diffusion extracellular to periplasm | chenodeoxycholate [extracellular space] ⇌ chenodeoxycholate [periplasm] | several | - | - | -
Bile acid transport, chenodeoxycholate, periplasmatic | chenodeoxycholate [periplasm] + H+ [periplasm] ⇌ chenodeoxycholate [cytosol] + H+ [cytosol] | several | - | - | -
calcium(2+) diffusion extracellular to periplasm | calcium(2+) [extracellular space] ⇌ calcium(2+) [periplasm] | several | 3.6.3.8 | - | -
Calcium transport via proton antiport, irreversible, periplasmatic | calcium(2+) [periplasm] + H+ [cytosol] → calcium(2+) [cytosol] + H+ [periplasm] | several | - | - | -
S-carboxy ibuprofen glucuronide diffusion extracellular to periplasm | S-carboxy ibuprofen glucuronide [extracellular space] ⇌ S-carboxy ibuprofen glucuronide [periplasm] | several | - | - | -
Glucuronate transport in via proton symport (in),S-carboxy ibuprofen glucuronide, periplasmatic | S-carboxy ibuprofen glucuronide [periplasm] + H+ [periplasm] → S-carboxy ibuprofen glucuronide [cytosol] + H+ [cytosol] | several | - | - | -
beta-glucuronidase reaction product export,S-carboxy ibuprofen, periplasmatic | S-carboxy ibuprofen [cytosol] → S-carboxy ibuprofen [periplasm] | several | - | - | -
S-carboxy ibuprofen diffusion extracellular to periplasm | S-carboxy ibuprofen [extracellular space] ⇌ S-carboxy ibuprofen [periplasm] | several | - | - | -
Cob(I)alamin diffusion extracellular to periplasm | Cob(I)alamin [extracellular space] ⇌ Cob(I)alamin [periplasm] | several | - | - | -
Cob(1)alamin transport via ABC system, periplasmatic | ATP [cytosol] + Cob(I)alamin [periplasm] + H2O [cytosol] → ADP [cytosol] + Cob(I)alamin [cytosol] + H+ [cytosol] + phosphate [cytosol] | several | 3.6.3.33 | - | -
Cobalamin secretion, periplasmatic | Cob(I)alamin [cytosol] → Cob(I)alamin [periplasm] | several | - | - | -
Cob(II)alamin diffusion extracellular to periplasm | Cob(II)alamin [extracellular space] ⇌ Cob(II)alamin [periplasm] | several | - | - | -
Cob(II)alamin transport via ABC system, periplasmatic | ATP [cytosol] + Cob(II)alamin [periplasm] + H2O [cytosol] → ADP [cytosol] + Cob(II)alamin [cytosol] + H+ [cytosol] + phosphate [cytosol] | several | - | - | -
Carbamazepine Glucuronide diffusion extracellular to periplasm | Carbamazepine Glucuronide [extracellular space] ⇌ Carbamazepine Glucuronide [periplasm] | several | - | - | -
Glucuronate transport in via proton symport Carbamazepine Glucuronide, periplasmatic | Carbamazepine Glucuronide [periplasm] + H+ [periplasm] → Carbamazepine Glucuronide [cytosol] + H+ [cytosol] | several | - | - | -
beta-glucuronidase reaction product export Carbamazepine, periplasmatic | Carbamazepine [cytosol] → Carbamazepine [periplasm] | several | - | - | -
Carbamazepine diffusion extracellular to periplasm | Carbamazepine [extracellular space] ⇌ Carbamazepine [periplasm] | several | - | - | -
cadmium transport out via ABC system, periplasmatic | ATP [cytosol] + Cadmium [cytosol] + H2O [cytosol] → ADP [cytosol] + Cadmium [periplasm] + H+ [cytosol] + phosphate [cytosol] | several | - | - | -
Cadmium diffusion extracellular to periplasm | Cadmium [extracellular space] ⇌ Cadmium [periplasm] | several | - | - | -
CD6168 Glucuronide diffusion extracellular to periplasm | CD6168 Glucuronide [extracellular space] ⇌ CD6168 Glucuronide [periplasm] | several | - | - | -
Glucuronate transport in via proton symport CD6168 Glucuronide, periplasmatic | CD6168 Glucuronide [periplasm] + H+ [periplasm] → CD6168 Glucuronide [cytosol] + H+ [cytosol] | several | - | - | -
beta-glucuronidase reaction product export CD6168, periplasmatic | CD6168 [cytosol] → CD6168 [periplasm] | several | - | - | -
CD6168 diffusion extracellular to periplasm | CD6168 [extracellular space] ⇌ CD6168 [periplasm] | several | - | - | -
L-cysteinylglycine diffusion extracellular to periplasm | L-cysteinylglycine [extracellular space] ⇌ L-cysteinylglycine [periplasm] | several | - | - | -
L-cysteinylglycine transport via ABC system, periplasmatic | ATP [cytosol] + L-cysteinylglycine [periplasm] + H2O [cytosol] → ADP [cytosol] + L-cysteinylglycine [cytosol] + H+ [cytosol] + phosphate [cytosol] | several | - | - | -
Chloramphenicol 3-Glucuronide diffusion extracellular to periplasm | Chloramphenicol 3-Glucuronide [extracellular space] ⇌ Chloramphenicol 3-Glucuronide [periplasm] | several | - | - | -
Glucuronate transport in via proton symport Chloramphenicol 3-Glucuronide, periplasmatic | Chloramphenicol 3-Glucuronide [periplasm] + H+ [periplasm] → Chloramphenicol 3-Glucuronide [cytosol] + H+ [cytosol] | several | - | - | -
beta-glucuronidase reaction product export Chloramphenicol, periplasmatic | Chloramphenicol [cytosol] → Chloramphenicol [periplasm] | several | - | - | -
Chloramphenicol diffusion extracellular to periplasm | Chloramphenicol [extracellular space] ⇌ Chloramphenicol [periplasm] | several | - | - | -
Cholate diffusion extracellular to periplasm | Cholate [extracellular space] ⇌ Cholate [periplasm] | several | - | - | -
Bile acid transport, cholate, periplasmatic | Cholate [periplasm] + H+ [periplasm] ⇌ Cholate [cytosol] + H+ [cytosol] | several | - | - | -
Choline diffusion extracellular to periplasm | Choline [extracellular space] ⇌ Choline [periplasm] | several | - | - | -
choline transport via proton symport, reversible, periplasmatic | Choline [periplasm] + H+ [periplasm] ⇌ Choline [cytosol] + H+ [cytosol] | several | - | - | -
Citrate diffusion extracellular to periplasm | Citrate [extracellular space] ⇌ Citrate [periplasm] | several | - | - | -
Citrate transport via succinate antiport, periplasmatic | Citrate [periplasm] + Succinate [cytosol] ⇌ Citrate [cytosol] + Succinate [periplasm] | several | - | - | -
succinate transport via proton symport (2 H), periplasmatic | 2 H+ [periplasm] + Succinate [periplasm] → 2 H+ [cytosol] + Succinate [cytosol] | several | - | - | -
Succinate transport via diffusion, periplasmatic | Succinate [cytosol] ⇌ Succinate [periplasm] | several | - | - | -
Succintate transport via proton symport (3 H), periplasmatic | 3 H+ [periplasm] + Succinate [periplasm] → 3 H+ [cytosol] + Succinate [cytosol] | several | - | - | -
Succinate diffusion extracellular to periplasm | Succinate [extracellular space] ⇌ Succinate [periplasm] | several | - | - | -
Carboxycelecoxib Glucuronide diffusion extracellular to periplasm | Carboxycelecoxib Glucuronide [extracellular space] ⇌ Carboxycelecoxib Glucuronide [periplasm] | several | - | - | -
Glucuronate transport in via proton symport Carboxycelecoxib Glucuronide, periplasmatic | Carboxycelecoxib Glucuronide [periplasm] + H+ [periplasm] → Carboxycelecoxib Glucuronide [cytosol] + H+ [cytosol] | several | - | - | -
beta-glucuronidase reaction product export Carboxycelecoxib, periplasmatic | Carboxycelecoxib [cytosol] → Carboxycelecoxib [periplasm] | several | - | - | -
Carboxycelecoxib diffusion extracellular to periplasm | Carboxycelecoxib [extracellular space] ⇌ Carboxycelecoxib [periplasm] | several | - | - | -
Celecoxib Glucuronide diffusion extracellular to periplasm | Celecoxib Glucuronide [extracellular space] ⇌ Celecoxib Glucuronide [periplasm] | several | - | - | -
Glucuronate transport in via proton symport Celecoxib Glucuronide, periplasmatic | Celecoxib Glucuronide [periplasm] + H+ [periplasm] → Celecoxib Glucuronide [cytosol] + H+ [cytosol] | several | - | - | -
beta-glucuronidase reaction product export Celecoxib, periplasmatic | Celecoxib [cytosol] → Celecoxib [periplasm] | several | - | - | -
Celecoxib diffusion extracellular to periplasm | Celecoxib [extracellular space] ⇌ Celecoxib [periplasm] | several | - | - | -
beta-glucuronidase reaction product export Clopidogrel Carboxylic Acid, periplasmatic | Clopidogrel Carboxylic Acid [cytosol] → Clopidogrel Carboxylic Acid [periplasm] | several | - | - | -
Clopidogrel Carboxylic Acid diffusion extracellular to periplasm | Clopidogrel Carboxylic Acid [extracellular space] ⇌ Clopidogrel Carboxylic Acid [periplasm] | several | - | - | -
Clopidogrel Acyl-Beta-D-Glucuronide diffusion extracellular to periplasm | Clopidogrel Acyl-Beta-D-Glucuronide [extracellular space] ⇌ Clopidogrel Acyl-Beta-D-Glucuronide [periplasm] | several | - | - | -
Glucuronate transport in via proton symport Clopidogrel Acyl-Beta-D-Glucuronide, periplasmatic | Clopidogrel Acyl-Beta-D-Glucuronide [periplasm] + H+ [periplasm] → Clopidogrel Acyl-Beta-D-Glucuronide [cytosol] + H+ [cytosol] | several | - | - | -
Chloride diffusion extracellular to periplasm | Chloride [extracellular space] ⇌ Chloride [periplasm] | several | - | - | -
Major Facilitator(MFS) TCDB:2.A.1.14.6, periplasmatic | Chloride [periplasm] ⇌ Chloride [cytosol] | several | - | - | -
carbon dioxide diffusion extracellular to periplasm | CO2 [extracellular space] ⇌ CO2 [periplasm] | several | - | - | -
CO2 Transporter via Diffusion, periplasmatic | CO2 [periplasm] ⇌ CO2 [cytosol] | several | - | - | -
Co2+ diffusion extracellular to periplasm | Co2+ [extracellular space] ⇌ Co2+ [periplasm] | several | - | - | -
cobalt transport in/out via permease (no H+), periplasmatic | Co2+ [cytosol] ⇌ Co2+ [periplasm] | several | - | - | -
L-Carnitine diffusion extracellular to periplasm | L-Carnitine [extracellular space] ⇌ L-Carnitine [periplasm] | several | - | - | -
Carnitine/butyrobetaine antiporter, periplasmatic | L-Carnitine [periplasm] + gamma-butyrobetaine [cytosol] ⇌ L-Carnitine [cytosol] + gamma-butyrobetaine [periplasm] | several | - | - | -
gamma-butyrobetaine diffusion extracellular to periplasm | gamma-butyrobetaine [extracellular space] ⇌ gamma-butyrobetaine [periplasm] | several | - | - | -
beta-glucuronidase reaction product export cerivastatin-M1, periplasmatic | cerivastatin-M1 [cytosol] → cerivastatin-M1 [periplasm] | several | - | - | -
cerivastatin-M1 diffusion extracellular to periplasm | cerivastatin-M1 [extracellular space] ⇌ cerivastatin-M1 [periplasm] | several | - | - | -
beta-glucuronidase reaction product export cerivastatin-M23, periplasmatic | cerivastatin-M23 [cytosol] → cerivastatin-M23 [periplasm] | several | - | - | -
cerivastatin-M23 diffusion extracellular to periplasm | cerivastatin-M23 [extracellular space] ⇌ cerivastatin-M23 [periplasm] | several | - | - | -
cytosine diffusion extracellular to periplasm | cytosine [extracellular space] ⇌ cytosine [periplasm] | several | - | - | -
cytosine transport in via proton symport, periplasmatic | cytosine [periplasm] + H+ [periplasm] → cytosine [cytosol] + H+ [cytosol] | several | - | - | -
crotonobetaine diffusion extracellular to periplasm | crotonobetaine [extracellular space] ⇌ crotonobetaine [periplasm] | several | - | - | -
Crotonobetaine transport, periplasmatic | crotonobetaine [cytosol] → crotonobetaine [periplasm] | several | - | - | -
Cu2+ diffusion extracellular to periplasm | Cu2+ [extracellular space] ⇌ Cu2+ [periplasm] | several | - | - | -
Copper transport via ABC system, periplasmatic | ATP [cytosol] + Cu2+ [periplasm] + H2O [cytosol] → ADP [cytosol] + Cu2+ [cytosol] + H+ [cytosol] + phosphate [cytosol] | several | - | - | -

Subsystem: Transport, periplasmatic